One carbon pool by folate in Salinivirga cyanobacteriivorans
Subsystem of KBase model GCF_001443605.1, a genome-scale metabolic model of Salinivirga cyanobacteriivorans. It holds 8 reactions and 6 genes.
The model file names no subsystems; reactions are grouped by the subsystem or pathway that their identifiers have in BiGG, VMH, KEGG or MetaCyc, so a group may be only a fragment of its pathway.

- NADP + 5-Methyltetrahydrofolate ⇌ NADPH + H+ + 5-10-Methylenetetrahydrofolate in the cytosol. 5-methyltetrahydrofolate:NADP+ oxidoreductase (EC 1.5.1.20), encoded by L21SP5_RS18675.
- NADP + 5-10-Methylenetetrahydrofolate ⇌ NADPH + 5-10-Methenyltetrahydrofolate in the cytosol. 5,10-methylenetetrahydrofolate:NADP+ oxidoreductase (EC 1.5.1.5), encoded by L21SP5_RS05750.
- H2O + 5-10-Methenyltetrahydrofolate ⇌ H+ + 10-Formyltetrahydrofolate in the cytosol. 5,10-Methenyltetrahydrofolate 5-hydrolase(decyclizing) (EC 3.5.4.9), encoded by L21SP5_RS16470 or L21SP5_RS05750.
- ATP + Formate + Tetrahydrofolate ⇌ ADP + Phosphate + 10-Formyltetrahydrofolate in the cytosol. Formate:tetrahydrofolate ligase (ADP-forming) (EC 6.3.4.3), encoded by L21SP5_RS16470.
- NAD + 5-Methyltetrahydrofolate ⇌ NADH + H+ + 5-10-Methylenetetrahydrofolate in the cytosol. 5-methyltetrahydrofolate:NAD+ oxidoreductase (EC 1.5.1.20), encoded by L21SP5_RS18675.
- ATP + 5-Formyltetrahydrofolate → ADP + Phosphate + 5-10-Methenyltetrahydrofolate in the cytosol. 5-Formyltetrahydrofolate cyclo-ligase (ADP-forming) (EC 6.3.3.2), encoded by L21SP5_RS11405.
- NADP + Tetrahydrofolate ⇌ NADPH + H+ + Dihydrofolate in the cytosol. 5,6,7,8-Tetrahydrofolate:NADP+ oxidoreductase (EC 1.5.1.3), encoded by L21SP5_RS10905 and L21SP5_RS18710.
- NADP + Dihydrofolate ⇌ NADPH + H+ + Folate in the cytosol. Dihydrofolate:NADP+ oxidoreductase (EC 1.5.1.3), encoded by L21SP5_RS10905 and L21SP5_RS18710.

Genes: L21SP5_RS18675, L21SP5_RS05750, L21SP5_RS16470, L21SP5_RS11405, L21SP5_RS10905, L21SP5_RS18710